SRR9220408.asm1 (Gibbons-Lab/2021_microbiome_course_data): Amino acid metabolism: Valine, Leucine and Isoleucine biosynthesis
Organism: an organism or community that the file does not name
3 reactions and 3 genes.
The model file names no subsystems; reactions are grouped by the subsystem or pathway that their identifiers have in BiGG, VMH, KEGG or MetaCyc, so a group may be only a fragment of its pathway.

1. Acetolactate synthase (step 2) (ACLSb)
   2-(alpha-Hydroxyethyl)thiamine diphosphate + Pyruvate => (S)-2-Acetolactate + Thiamine diphosphate  (cytosol)
   Genes: k141_26_128 or k141_26_129

2. Ketol-acid reductoisomerase (KARI_1)
   (S)-2-Aceto-2-hydroxybutanoate => (R)-3-Hydroxy-3-methyl-2-oxopentanoate  (cytosol)
   Genes: k141_39_10

3. Ketol-acid reductoisomerase, (R)-2,3-Dihydroxy-3-methylpentanoate forming (KARI_23dhmp_1)
   (R)-3-Hydroxy-3-methyl-2-oxopentanoate + H+ + Nicotinamide adenine dinucleotide phosphate - reduced => (R)-2,3-Dihydroxy-3-methylpentanoate + Nicotinamide adenine dinucleotide phosphate  (cytosol)
   Genes: k141_39_10

Genes: k141_26_128, k141_26_129, k141_39_10